glucocorticoid biosynthesis in an organism or community that the file does not name
Subsystem of Mergem of draft translated to metanetx (mergem v1.1.0) (natJimenez/eukaryo_methods), a genome-scale metabolic model of an organism or community that the file does not name. It holds 3 reactions and 4 genes.
The model file names no subsystems; reactions are grouped by the subsystem or pathway that their identifiers have in BiGG, VMH, KEGG or MetaCyc, so a group may be only a fragment of its pathway.

reaction | equation | compartment | EC | gene rule | PMID
MNXR123734: progesterone 17-hydroxylase | progesterone + oxygen + a reduced [NADPH-hemoprotein reductase] -> 17-α-hydroxyprogesterone + an oxidized [NADPH-hemoprotein reductase] + H2O | cytosol | - | gp_EGW__ZERO____ONE____NINE____SIX____TWO______FOUR____SIX______ONE__ | -
MNXR191798: 17-hydroxyprogesterone 21-hydroxylase | 17-α-hydroxyprogesterone + 2 a reduced adrenodoxin + oxygen + 2 H+ -> 11-desoxycortisol + 2 an oxidized adrenodoxin + H2O | cytosol | - | gp_EGV__NINE____FIVE____TWO____FIVE____NINE______FOUR____SIX______ONE__ | -
MNXR123736: 11-deoxycortisol 11β-hydroxylase | 11-desoxycortisol + 2 a reduced adrenodoxin + oxygen + 2 H+ -> H2O + cortisol + 2 an oxidized adrenodoxin | cytosol | - | gp_EGW__ONE____THREE____NINE____NINE____NINE______FOUR____SIX______ONE__ or gp_EGW__ONE____ONE____ONE____ZERO____EIGHT______FOUR____SIX______ONE__ | -

Genes: gp_EGW__ZERO____ONE____NINE____SIX____TWO______FOUR____SIX______ONE__, gp_EGV__NINE____FIVE____TWO____FIVE____NINE______FOUR____SIX______ONE__, gp_EGW__ONE____THREE____NINE____NINE____NINE______FOUR____SIX______ONE__, gp_EGW__ONE____ONE____ONE____ZERO____EIGHT______FOUR____SIX______ONE__